One subsystem of phaeogem Ectocarpus sp3 FEMALE, a genome-scale metabolic model of Ectocarpus: 3 reactions and 11 genes.

1. beta-D-Glucose 6-phosphate ketol-isomerase
   α-D-glucose 6-phosphate ⇌ β-D-fructofuranose 6-phosphate  (cytosol)
   Genes: (Ecto_sp3_F_contig8955_17118_1) or (Ecto_sp3_F_contig14056_2990_1) or (Ecto_sp3_F_contig3185_9248_1) or (Ecto_sp3_F_contig8955_17118_1 and Ecto_sp3_F_contig3185_9248_1)

2. D-mannose-6-phosphate aldose-ketose-isomerase
   D-mannopyranose 6-phosphate ⇌ β-D-fructofuranose 6-phosphate  (cytosol)
   Genes: (Ecto_sp3_F_contig533_12986_1 and Ecto_sp3_F_contig1193_1574_1 and Ecto_sp3_F_contig8875_17042_1 and Ecto_sp3_F_contig1193_1575_1 and Ecto_sp3_F_contig57872_13676_1) or (Ecto_sp3_F_contig3053_8962_1) or (Ecto_sp3_F_contig1193_1575_1 and Ecto_sp3_F_contig1193_1574_1) or (Ecto_sp3_F_contig8875_17042_1) or (Ecto_sp3_F_contig533_12986_1) or (Ecto_sp3_F_contig57872_13676_1) or (Ecto_sp3_F_contig1193_1574_1)

3. D-Mannose 6-phosphate 1,6-phosphomutase
   α-D-mannose 1-phosphate ⇌ D-mannopyranose 6-phosphate  (cytosol)
   Genes: (Ecto_sp3_F_contig56200_13431_1) or (Ecto_sp3_F_contig5285_12921_1)

Subsystem: GDP-mannose biosynthesis